Transport in Latilactobacillus fuchuensis (part 1 of 2)
Subsystem of Latilactobacillus_fuchuensis_ELA214068__testmultiplegenomes.RAST.fbamodel (TheMEMOLab/SalmonMicrobialGenomeAtlas_SMGA), a genome-scale metabolic model of Latilactobacillus fuchuensis. It holds 122 reactions and 106 genes.
The model file names no subsystems; reactions are grouped by the subsystem or pathway that their identifiers have in BiGG, VMH, KEGG or MetaCyc, so a group may be only a fragment of its pathway.

1. phosphate transporting ATPase (rxn05145_c0), EC 3.6.3.27, 3.A.1.7.-, 7.3.2.1
   H2O [cytosol_0] + ATP [cytosol_0] + Phosphate [extracellular_0] → ADP [cytosol_0] + 2 Phosphate [cytosol_0] + H+ [cytosol_0]
   Genes: (Latilactobacillus_fuchuensis_ELA214068__testmultiplegenomes.RAST.CDS.1645 or Latilactobacillus_fuchuensis_ELA214068__testmultiplegenomes.RAST.CDS.489) or Latilactobacillus_fuchuensis_ELA214068__testmultiplegenomes.RAST.CDS.488 or (Latilactobacillus_fuchuensis_ELA214068__testmultiplegenomes.RAST.CDS.485 or Latilactobacillus_fuchuensis_ELA214068__testmultiplegenomes.RAST.CDS.486) or (Latilactobacillus_fuchuensis_ELA214068__testmultiplegenomes.RAST.CDS.1503 or Latilactobacillus_fuchuensis_ELA214068__testmultiplegenomes.RAST.CDS.337 or Latilactobacillus_fuchuensis_ELA214068__testmultiplegenomes.RAST.CDS.1387 or Latilactobacillus_fuchuensis_ELA214068__testmultiplegenomes.RAST.CDS.779) or Latilactobacillus_fuchuensis_ELA214068__testmultiplegenomes.RAST.CDS.487

2. D glucose transport via PEP Pyr PTS (rxn05226_c0)
   D-Glucose [extracellular_0] + Phosphoenolpyruvate [cytosol_0] → Pyruvate [cytosol_0] + D-glucose-6-phosphate [cytosol_0]
   Genes: Latilactobacillus_fuchuensis_ELA214068__testmultiplegenomes.RAST.CDS.1341 or Latilactobacillus_fuchuensis_ELA214068__testmultiplegenomes.RAST.CDS.1342

3. salicin transport via PEP:Pyr PTS (rxn05647_c0)
   Phosphoenolpyruvate [cytosol_0] + Salicin [extracellular_0] ⇌ Pyruvate [cytosol_0] + Salicin-6P [cytosol_0]
   Genes: Latilactobacillus_fuchuensis_ELA214068__testmultiplegenomes.RAST.CDS.1341

4. D-glucosamine transport via PEP:Pyr PTS (rxn05569_c0)
   Phosphoenolpyruvate [cytosol_0] + GLUM [extracellular_0] ⇌ Pyruvate [cytosol_0] + D-Glucosamine phosphate [cytosol_0]
   Genes: Latilactobacillus_fuchuensis_ELA214068__testmultiplegenomes.RAST.CDS.1341

5. D-fructose transport via PEP:Pyr PTS (rxn05560_c0)
   Phosphoenolpyruvate [cytosol_0] + D-Fructose [extracellular_0] ⇌ Pyruvate [cytosol_0] + D-fructose-1-phosphate [cytosol_0]
   Genes: Latilactobacillus_fuchuensis_ELA214068__testmultiplegenomes.RAST.CDS.1085 or Latilactobacillus_fuchuensis_ELA214068__testmultiplegenomes.RAST.CDS.1341 or Latilactobacillus_fuchuensis_ELA214068__testmultiplegenomes.RAST.CDS.1085 or Latilactobacillus_fuchuensis_ELA214068__testmultiplegenomes.RAST.CDS.1085

6. mannitol transport via PEP:Pyr PTS (rxn05617_c0)
   Phosphoenolpyruvate [cytosol_0] + D-Mannitol [extracellular_0] ⇌ Pyruvate [cytosol_0] + D-mannitol-1-phosphate [cytosol_0]
   Genes: Latilactobacillus_fuchuensis_ELA214068__testmultiplegenomes.RAST.CDS.1341

7. maltose transport via PEP:Pyr PTS (rxn05607_c0)
   Phosphoenolpyruvate [cytosol_0] + Maltose [extracellular_0] ⇌ Pyruvate [cytosol_0] + maltose-6-phosphate [cytosol_0]
   Genes: Latilactobacillus_fuchuensis_ELA214068__testmultiplegenomes.RAST.CDS.1341

8. sucrose transport via PEP:Pyr PTS (rxn05655_c0)
   Phosphoenolpyruvate [cytosol_0] + Sucrose [extracellular_0] ⇌ Pyruvate [cytosol_0] + 6-Phosphosucrose [cytosol_0]
   Genes: Latilactobacillus_fuchuensis_ELA214068__testmultiplegenomes.RAST.CDS.1341 and Latilactobacillus_fuchuensis_ELA214068__testmultiplegenomes.RAST.CDS.1665 and Latilactobacillus_fuchuensis_ELA214068__testmultiplegenomes.RAST.CDS.1665

9. Galactitol transport via PEP:Pyr PTS (rxn05567_c0)
   Phosphoenolpyruvate [cytosol_0] + Dulcose [extracellular_0] ⇌ Pyruvate [cytosol_0] + Galactitol 1-phosphate [cytosol_0]
   Genes: Latilactobacillus_fuchuensis_ELA214068__testmultiplegenomes.RAST.CDS.1341

10. N-Acetyl-D-glucosamine transport via PEP:Pyr PTS (rxn05485_c0)
   Phosphoenolpyruvate [cytosol_0] + N-Acetyl-D-glucosamine [extracellular_0] ⇌ Pyruvate [cytosol_0] + N-Acetyl-D-glucosamine 6-phosphate [cytosol_0]
   Genes: Latilactobacillus_fuchuensis_ELA214068__testmultiplegenomes.RAST.CDS.1341

11. arbutin transport via PEP:Pyr PTS (rxn05501_c0)
   Phosphoenolpyruvate [cytosol_0] + Ursin [extracellular_0] ⇌ Pyruvate [cytosol_0] + Arbutin-6P [cytosol_0]
   Genes: Latilactobacillus_fuchuensis_ELA214068__testmultiplegenomes.RAST.CDS.1341

12. D-sorbitol transport via PEP:Pyr PTS (periplasm) (rxn09242_c0)
   Phosphoenolpyruvate [cytosol_0] + Sorbitol [extracellular_0] ⇌ Pyruvate [cytosol_0] + Sorbitol 6-phosphate [cytosol_0]
   Genes: Latilactobacillus_fuchuensis_ELA214068__testmultiplegenomes.RAST.CDS.1341

13. D-mannose transport via PEP:Pyr PTS (rxn05610_c0)
   Phosphoenolpyruvate [cytosol_0] + D-Mannose [extracellular_0] ⇌ Pyruvate [cytosol_0] + D-mannose-6-phosphate [cytosol_0]
   Genes: Latilactobacillus_fuchuensis_ELA214068__testmultiplegenomes.RAST.CDS.185 or (Latilactobacillus_fuchuensis_ELA214068__testmultiplegenomes.RAST.CDS.1341 and (Latilactobacillus_fuchuensis_ELA214068__testmultiplegenomes.RAST.CDS.1030 or Latilactobacillus_fuchuensis_ELA214068__testmultiplegenomes.RAST.CDS.1718)) or Latilactobacillus_fuchuensis_ELA214068__testmultiplegenomes.RAST.CDS.1030 or Latilactobacillus_fuchuensis_ELA214068__testmultiplegenomes.RAST.CDS.187 or Latilactobacillus_fuchuensis_ELA214068__testmultiplegenomes.RAST.CDS.187 or (Latilactobacillus_fuchuensis_ELA214068__testmultiplegenomes.RAST.CDS.1030 or Latilactobacillus_fuchuensis_ELA214068__testmultiplegenomes.RAST.CDS.186)

14. trehalose transport via PEP:Pyr PTS (rxn02005_c0)
   Phosphoenolpyruvate [cytosol_0] + TRHL [extracellular_0] ⇌ Pyruvate [cytosol_0] + Trehalose 6-phosphate [cytosol_0]
   Genes: Latilactobacillus_fuchuensis_ELA214068__testmultiplegenomes.RAST.CDS.1555 or Latilactobacillus_fuchuensis_ELA214068__testmultiplegenomes.RAST.CDS.1555 or Latilactobacillus_fuchuensis_ELA214068__testmultiplegenomes.RAST.CDS.1555 or Latilactobacillus_fuchuensis_ELA214068__testmultiplegenomes.RAST.CDS.1341

15. rxn11342 (rxn11342_c0)
   Phosphoenolpyruvate [cytosol_0] + Galactose [extracellular_0] ⇌ Pyruvate [cytosol_0] + 6-Phospho-D-galactose [cytosol_0]
   Genes: Latilactobacillus_fuchuensis_ELA214068__testmultiplegenomes.RAST.CDS.1805 or Latilactobacillus_fuchuensis_ELA214068__testmultiplegenomes.RAST.CDS.1806 or Latilactobacillus_fuchuensis_ELA214068__testmultiplegenomes.RAST.CDS.1804

16. cellobiose transport via PEP:Pyr PTS (rxn05518_c0)
   Phosphoenolpyruvate [cytosol_0] + CELB [extracellular_0] ⇌ Pyruvate [cytosol_0] + cellobiose 6-phoshate [cytosol_0]
   Genes: Latilactobacillus_fuchuensis_ELA214068__testmultiplegenomes.RAST.CDS.1186 or Latilactobacillus_fuchuensis_ELA214068__testmultiplegenomes.RAST.CDS.903 or (Latilactobacillus_fuchuensis_ELA214068__testmultiplegenomes.RAST.CDS.146 or Latilactobacillus_fuchuensis_ELA214068__testmultiplegenomes.RAST.CDS.696 or Latilactobacillus_fuchuensis_ELA214068__testmultiplegenomes.RAST.CDS.461 or Latilactobacillus_fuchuensis_ELA214068__testmultiplegenomes.RAST.CDS.806 or Latilactobacillus_fuchuensis_ELA214068__testmultiplegenomes.RAST.CDS.1724 or Latilactobacillus_fuchuensis_ELA214068__testmultiplegenomes.RAST.CDS.1336 or Latilactobacillus_fuchuensis_ELA214068__testmultiplegenomes.RAST.CDS.904) or Latilactobacillus_fuchuensis_ELA214068__testmultiplegenomes.RAST.CDS.155

17. N-acetylmuramate transport via PEP:Pyr PTS (periplasm) (rxn08048_c0)
   Phosphoenolpyruvate [cytosol_0] + N-Acetylmuramate [extracellular_0] ⇌ Pyruvate [cytosol_0] + MurNAc 6-phosphate [cytosol_0]
   Genes: Latilactobacillus_fuchuensis_ELA214068__testmultiplegenomes.RAST.CDS.867 or Latilactobacillus_fuchuensis_ELA214068__testmultiplegenomes.RAST.CDS.867

18. O2 transport via diffusion (rxn05468_c0)
   O2 [extracellular_0] → O2 [cytosol_0]
   Genes: unknown gene

19. CO2 transporter via diffusion (rxn05467_c0)
   CO2 [extracellular_0] ⇌ CO2 [cytosol_0]
   Genes: unknown gene

20. Methane Transport (rxn10471_c0)
   Methane [extracellular_0] ⇌ Methane [cytosol_0]
   Genes: unknown gene

21. Proton sodium antiport (rxn05209_c0)
   2 H+ [cytosol_0] + Na+ [extracellular_0] ⇌ 2 H+ [extracellular_0] + Na+ [cytosol_0]
   Genes: (Latilactobacillus_fuchuensis_ELA214068__testmultiplegenomes.RAST.CDS.1435 or Latilactobacillus_fuchuensis_ELA214068__testmultiplegenomes.RAST.CDS.667) or (Latilactobacillus_fuchuensis_ELA214068__testmultiplegenomes.RAST.CDS.1435 or Latilactobacillus_fuchuensis_ELA214068__testmultiplegenomes.RAST.CDS.667) or Latilactobacillus_fuchuensis_ELA214068__testmultiplegenomes.RAST.CDS.1418 or Latilactobacillus_fuchuensis_ELA214068__testmultiplegenomes.RAST.CDS.395 or Latilactobacillus_fuchuensis_ELA214068__testmultiplegenomes.RAST.CDS.96 or Latilactobacillus_fuchuensis_ELA214068__testmultiplegenomes.RAST.CDS.95 or Latilactobacillus_fuchuensis_ELA214068__testmultiplegenomes.RAST.CDS.97

22. hydrogen transport via diffusion (extracellular to periplasm) (rxn08691_c0)
   H2 [cytosol_0] ⇌ H2 [extracellular_0]
   Genes: unknown gene

23. H2Ot5 (rxn05319_c0)
   H2O [extracellular_0] ⇌ H2O [cytosol_0]
   Genes: Latilactobacillus_fuchuensis_ELA214068__testmultiplegenomes.RAST.CDS.812

24. acetate reversible transport via proton symport (rxn05488_c0), EC 2.A.1.13.-
   H+ [cytosol_0] + Acetate [cytosol_0] → H+ [extracellular_0] + Acetate [extracellular_0]
   Genes: unknown gene

25. L-methionine R-oxide transport via ABC system (rxn05614_c0)
   H2O [cytosol_0] + ATP [cytosol_0] + L-methionine R-oxide [extracellular_0] → ADP [cytosol_0] + Phosphate [cytosol_0] + H+ [cytosol_0] + L-methionine R-oxide [cytosol_0]
   Genes: Latilactobacillus_fuchuensis_ELA214068__testmultiplegenomes.RAST.CDS.39 and Latilactobacillus_fuchuensis_ELA214068__testmultiplegenomes.RAST.CDS.40

26. Lead (Pb+2) ABC transporter (rxn10344_c0)
   H2O [cytosol_0] + ATP [cytosol_0] + Pb [cytosol_0] → ADP [cytosol_0] + Phosphate [cytosol_0] + H+ [cytosol_0] + Pb [extracellular_0]
   Genes: Latilactobacillus_fuchuensis_ELA214068__testmultiplegenomes.RAST.CDS.1339 or Latilactobacillus_fuchuensis_ELA214068__testmultiplegenomes.RAST.CDS.28 or Latilactobacillus_fuchuensis_ELA214068__testmultiplegenomes.RAST.CDS.940 or Latilactobacillus_fuchuensis_ELA214068__testmultiplegenomes.RAST.CDS.233 or Latilactobacillus_fuchuensis_ELA214068__testmultiplegenomes.RAST.CDS.1727

27. Cadmium translocating P type ATPase (rxn05516_c0), EC 3.6.3.3, 3.6.3.46, 3.A.3.-.-
   H2O [cytosol_0] + ATP [cytosol_0] + Cd2+ [cytosol_0] → ADP [cytosol_0] + Phosphate [cytosol_0] + H+ [cytosol_0] + Cd2+ [extracellular_0]
   Genes: Latilactobacillus_fuchuensis_ELA214068__testmultiplegenomes.RAST.CDS.1339 or Latilactobacillus_fuchuensis_ELA214068__testmultiplegenomes.RAST.CDS.28 or Latilactobacillus_fuchuensis_ELA214068__testmultiplegenomes.RAST.CDS.940 or Latilactobacillus_fuchuensis_ELA214068__testmultiplegenomes.RAST.CDS.233 or Latilactobacillus_fuchuensis_ELA214068__testmultiplegenomes.RAST.CDS.1727

28. D gluconate transport via proton symport reversible (rxn05571_c0)
   H+ [extracellular_0] + GLCN [extracellular_0] ⇌ H+ [cytosol_0] + GLCN [cytosol_0]
   Genes: Latilactobacillus_fuchuensis_ELA214068__testmultiplegenomes.RAST.CDS.393

29. arginine/ornithine antiporter (periplasm) (rxn08153_c0)
   L-Arginine [extracellular_0] + Ornithine [cytosol_0] ⇌ L-Arginine [cytosol_0] + Ornithine [extracellular_0]
   Genes: Latilactobacillus_fuchuensis_ELA214068__testmultiplegenomes.RAST.CDS.1086 or Latilactobacillus_fuchuensis_ELA214068__testmultiplegenomes.RAST.CDS.708 or Latilactobacillus_fuchuensis_ELA214068__testmultiplegenomes.RAST.CDS.364

30. ARGt2 (rxn05303_c0)
   L-Arginine [extracellular_0] + H+ [extracellular_0] ⇌ L-Arginine [cytosol_0] + H+ [cytosol_0]
   Genes: unknown gene

31. hexanesulfonate transport via ABC system (rxn05585_c0)
   H2O [cytosol_0] + ATP [cytosol_0] + hexanesulfonate [extracellular_0] → ADP [cytosol_0] + Phosphate [cytosol_0] + H+ [cytosol_0] + hexanesulfonate [cytosol_0]
   Genes: (Latilactobacillus_fuchuensis_ELA214068__testmultiplegenomes.RAST.CDS.519 and Latilactobacillus_fuchuensis_ELA214068__testmultiplegenomes.RAST.CDS.521) or Latilactobacillus_fuchuensis_ELA214068__testmultiplegenomes.RAST.CDS.520

32. potassium irreversible transport via proton symporter (rxn05595_c0), EC 2.A.37.-.-
   H+ [extracellular_0] + K+ [extracellular_0] ⇌ H+ [cytosol_0] + K+ [cytosol_0]
   Genes: Latilactobacillus_fuchuensis_ELA214068__testmultiplegenomes.RAST.CDS.1841

33. nonpolar amino acid transporting ATPase (rxn05219_c0), EC 3.6.3.22
   H2O [cytosol_0] + ATP [cytosol_0] + L-Methionine [extracellular_0] → ADP [cytosol_0] + Phosphate [cytosol_0] + L-Methionine [cytosol_0] + H+ [cytosol_0]
   Genes: (Latilactobacillus_fuchuensis_ELA214068__testmultiplegenomes.RAST.CDS.40 and Latilactobacillus_fuchuensis_ELA214068__testmultiplegenomes.RAST.CDS.39) or Latilactobacillus_fuchuensis_ELA214068__testmultiplegenomes.RAST.CDS.41

34. L-methionine reversible transport via proton symport (rxn09672_c0)
   L-Methionine [extracellular_0] + H+ [extracellular_0] ⇌ L-Methionine [cytosol_0] + H+ [cytosol_0]
   Genes: unknown gene

35. Transport of citrate extracellular (rxn05211_c0), EC 2.A.1.6.-
   H+ [extracellular_0] + Citrate [extracellular_0] ⇌ H+ [cytosol_0] + Citrate [cytosol_0]
   Genes: Latilactobacillus_fuchuensis_ELA214068__testmultiplegenomes.RAST.CDS.1535

36. Choline ABC transport (rxn05184_c0)
   H2O [cytosol_0] + ATP [cytosol_0] + Choline sulfate [extracellular_0] → ADP [cytosol_0] + Phosphate [cytosol_0] + H+ [cytosol_0] + Choline sulfate [cytosol_0]
   Genes: Latilactobacillus_fuchuensis_ELA214068__testmultiplegenomes.RAST.CDS.94

37. zinc transport via ABC system (rxn05150_c0), EC 3.A.1.15.-, 7.2.2.s
   H2O [cytosol_0] + ATP [cytosol_0] + Zn2+ [extracellular_0] → ADP [cytosol_0] + Phosphate [cytosol_0] + Zn2+ [cytosol_0] + H+ [cytosol_0]
   Genes: Latilactobacillus_fuchuensis_ELA214068__testmultiplegenomes.RAST.CDS.380 or (Latilactobacillus_fuchuensis_ELA214068__testmultiplegenomes.RAST.CDS.379 and Latilactobacillus_fuchuensis_ELA214068__testmultiplegenomes.RAST.CDS.378)

38. choline transport via ABC system (rxn05159_c0)
   H2O [cytosol_0] + ATP [cytosol_0] + Choline [extracellular_0] → ADP [cytosol_0] + Phosphate [cytosol_0] + H+ [cytosol_0] + Choline [cytosol_0]
   Genes: Latilactobacillus_fuchuensis_ELA214068__testmultiplegenomes.RAST.CDS.96 or Latilactobacillus_fuchuensis_ELA214068__testmultiplegenomes.RAST.CDS.94 or Latilactobacillus_fuchuensis_ELA214068__testmultiplegenomes.RAST.CDS.95 or Latilactobacillus_fuchuensis_ELA214068__testmultiplegenomes.RAST.CDS.97

39. choline transport via proton symport (periplasm) (rxn08213_c0)
   H+ [extracellular_0] + Choline [extracellular_0] ⇌ H+ [cytosol_0] + Choline [cytosol_0]
   Genes: Latilactobacillus_fuchuensis_ELA214068__testmultiplegenomes.RAST.CDS.1651

40. ethanesulfonate transport via ABC system (rxn05552_c0)
   H2O [cytosol_0] + ATP [cytosol_0] + ethanesulfonate [extracellular_0] → ADP [cytosol_0] + Phosphate [cytosol_0] + H+ [cytosol_0] + ethanesulfonate [cytosol_0]
   Genes: (Latilactobacillus_fuchuensis_ELA214068__testmultiplegenomes.RAST.CDS.521 and Latilactobacillus_fuchuensis_ELA214068__testmultiplegenomes.RAST.CDS.519) or Latilactobacillus_fuchuensis_ELA214068__testmultiplegenomes.RAST.CDS.520

41. ATP phosphohydrolase taurine importing (rxn05172_c0), EC 3.6.3.36, 3.A.1.17.-
   H2O [cytosol_0] + ATP [cytosol_0] + Taurine [extracellular_0] → ADP [cytosol_0] + Phosphate [cytosol_0] + H+ [cytosol_0] + Taurine [cytosol_0]
   Genes: Latilactobacillus_fuchuensis_ELA214068__testmultiplegenomes.RAST.CDS.521 and Latilactobacillus_fuchuensis_ELA214068__testmultiplegenomes.RAST.CDS.519

42. L-carnitine outward transport (H+ antiport) (rxn08262_c0)
   H+ [extracellular_0] + Carnitine [extracellular_0] ⇌ H+ [cytosol_0] + Carnitine [cytosol_0]
   Genes: Latilactobacillus_fuchuensis_ELA214068__testmultiplegenomes.RAST.CDS.1651

43. D-xylose transport in via proton symport (rxn05671_c0)
   H+ [extracellular_0] + Xylose [extracellular_0] ⇌ H+ [cytosol_0] + Xylose [cytosol_0]
   Genes: Latilactobacillus_fuchuensis_ELA214068__testmultiplegenomes.RAST.CDS.899

44. D methionine transport via ABC system (rxn05183_c0), EC 7.4.2.j
   H2O [cytosol_0] + ATP [cytosol_0] + D-Methionine [extracellular_0] → ADP [cytosol_0] + Phosphate [cytosol_0] + H+ [cytosol_0] + D-Methionine [cytosol_0]
   Genes: Latilactobacillus_fuchuensis_ELA214068__testmultiplegenomes.RAST.CDS.40 and Latilactobacillus_fuchuensis_ELA214068__testmultiplegenomes.RAST.CDS.39

45. Aspartate-H+ symport (rxn05217_c0)
   L-Aspartate [extracellular_0] + H+ [extracellular_0] ⇌ L-Aspartate [cytosol_0] + H+ [cytosol_0]
   Genes: Latilactobacillus_fuchuensis_ELA214068__testmultiplegenomes.RAST.CDS.189

46. Butyro-betaine ABC transport (rxn05193_c0)
   H2O [cytosol_0] + ATP [cytosol_0] + Butyro-betaine [extracellular_0] → ADP [cytosol_0] + Phosphate [cytosol_0] + H+ [cytosol_0] + Butyro-betaine [cytosol_0]
   Genes: (Latilactobacillus_fuchuensis_ELA214068__testmultiplegenomes.RAST.CDS.285 or Latilactobacillus_fuchuensis_ELA214068__testmultiplegenomes.RAST.CDS.1578) and (Latilactobacillus_fuchuensis_ELA214068__testmultiplegenomes.RAST.CDS.285 or Latilactobacillus_fuchuensis_ELA214068__testmultiplegenomes.RAST.CDS.1579) and (Latilactobacillus_fuchuensis_ELA214068__testmultiplegenomes.RAST.CDS.1580 or Latilactobacillus_fuchuensis_ELA214068__testmultiplegenomes.RAST.CDS.284)

47. Gly-Cys ABC transporters (rxn12848_c0), EC 3.A.1.5.-
   H2O [cytosol_0] + ATP [cytosol_0] + Gly-Cys [extracellular_0] → ADP [cytosol_0] + Phosphate [cytosol_0] + H+ [cytosol_0] + Gly-Cys [cytosol_0]
   Genes: Latilactobacillus_fuchuensis_ELA214068__testmultiplegenomes.RAST.CDS.959 or Latilactobacillus_fuchuensis_ELA214068__testmultiplegenomes.RAST.CDS.960

48. putrescine transport via ABC system (rxn05163_c0), EC 3.6.3.31
   H2O [cytosol_0] + ATP [cytosol_0] + Putrescine [extracellular_0] → ADP [cytosol_0] + Phosphate [cytosol_0] + H+ [cytosol_0] + Putrescine [cytosol_0]
   Genes: Latilactobacillus_fuchuensis_ELA214068__testmultiplegenomes.RAST.CDS.1413 or Latilactobacillus_fuchuensis_ELA214068__testmultiplegenomes.RAST.CDS.1414 or Latilactobacillus_fuchuensis_ELA214068__testmultiplegenomes.RAST.CDS.1411 or Latilactobacillus_fuchuensis_ELA214068__testmultiplegenomes.RAST.CDS.1412

49. Transport of putrescine extracellular (rxn05687_c0)
   H+ [extracellular_0] + Putrescine [extracellular_0] ⇌ Putrescine [cytosol_0] + H+ [cytosol_0]
   Genes: unknown gene

50. Xanthine ion-coupled transport (rxn05202_c0), EC 2.A.40.-.-
   H+ [extracellular_0] + XAN [extracellular_0] ⇌ H+ [cytosol_0] + XAN [cytosol_0]
   Genes: Latilactobacillus_fuchuensis_ELA214068__testmultiplegenomes.RAST.CDS.1583 or Latilactobacillus_fuchuensis_ELA214068__testmultiplegenomes.RAST.CDS.116

51. riboflavin transport in via proton symport (rxn05645_c0)
   H+ [extracellular_0] + Riboflavin [extracellular_0] ⇌ H+ [cytosol_0] + Riboflavin [cytosol_0]
   Genes: Latilactobacillus_fuchuensis_ELA214068__testmultiplegenomes.RAST.CDS.1060

52. D-galactose transport in via proton symport (rxn05566_c0)
   H+ [extracellular_0] + Galactose [extracellular_0] ⇌ H+ [cytosol_0] + Galactose [cytosol_0]
   Genes: Latilactobacillus_fuchuensis_ELA214068__testmultiplegenomes.RAST.CDS.269

53. Maltose-ABC transport (rxn05170_c0), EC 3.6.3.18, 3.6.3.19, 3.A.1.1.-
   H2O [cytosol_0] + ATP [cytosol_0] + Maltose [extracellular_0] → ADP [cytosol_0] + Phosphate [cytosol_0] + H+ [cytosol_0] + Maltose [cytosol_0]
   Genes: Latilactobacillus_fuchuensis_ELA214068__testmultiplegenomes.RAST.CDS.1396 or Latilactobacillus_fuchuensis_ELA214068__testmultiplegenomes.RAST.CDS.1047 or Latilactobacillus_fuchuensis_ELA214068__testmultiplegenomes.RAST.CDS.1395 or Latilactobacillus_fuchuensis_ELA214068__testmultiplegenomes.RAST.CDS.1048 or Latilactobacillus_fuchuensis_ELA214068__testmultiplegenomes.RAST.CDS.1394